One subsystem of Pseudomonas_E_iridis_S35_bc30_testmultiplegenomes (TheMEMOLab/SalmonMicrobialGenomeAtlas_SMGA), a genome-scale metabolic model of an organism or community that the file does not name: 42 reactions and 33 genes.

- N-Acetyl-D-glucosamine(anhydrous)N-Acetylmuramyl-tripeptide + H2O => L-alanine-D-glutamate-meso-2,6-diaminoheptanedioate + N-Acetyl-D-glucosamine(anhydrous)N-Acetylmuramic acid in the cytosol. N-Acetyl-D-glucosamine(anhydrous)N-Acetylmuramyl-tripeptide amidase, encoded by (Pseudomonas_E_iridis_S35_bc30__testmultiplegenomes.RAST.CDS.4716 or Pseudomonas_E_iridis_S35_bc30__testmultiplegenomes.RAST.CDS.5456) or (Pseudomonas_E_iridis_S35_bc30__testmultiplegenomes.RAST.CDS.4985 or Pseudomonas_E_iridis_S35_bc30__testmultiplegenomes.RAST.CDS.5456).
- applipoprotein + phosphatidylethanolamine (dihexadecanoyl, n-C16:0) <=> 2-Acyl-sn-glycero-3-phosphoethanolamine (n-C16:0) + H+ + Lipoprotein in the cytosol. apolipoprotein N-acyltransferase (phosphatidylethanolamine, periplasm), encoded by Pseudomonas_E_iridis_S35_bc30__testmultiplegenomes.RAST.CDS.534.
- applipoprotein + Phosphatidylglycerol (dihexadecanoyl, n-C16:0) <=> 2-Acyl-sn-glycero-3-phosphoglycerol (n-C16:0) + H+ + Lipoprotein in the cytosol. apolipoprotein N-acyltransferase (phosphatidylglycerol, periplasm), encoded by Pseudomonas_E_iridis_S35_bc30__testmultiplegenomes.RAST.CDS.534.
- 1,6-anhydrous-N-Acetylmuramyl-tripeptide + H2O => L-alanine-D-glutamate-meso-2,6-diaminoheptanedioate + 1,6-anhydrous-N-Acetylmuramate in the cytosol. anhydrous-N-Acetylmuramyl-tripeptide amidase, encoded by (Pseudomonas_E_iridis_S35_bc30__testmultiplegenomes.RAST.CDS.4716 or Pseudomonas_E_iridis_S35_bc30__testmultiplegenomes.RAST.CDS.5456) or (Pseudomonas_E_iridis_S35_bc30__testmultiplegenomes.RAST.CDS.4985 or Pseudomonas_E_iridis_S35_bc30__testmultiplegenomes.RAST.CDS.5456).
- 1,6-anhydrous-N-Acetylmuramate + ATP + H2O => N-acetylmuramate 6-phosphate + ADP + H+ in the cytosol. 1,6-anhydrous-N-Acetylmuramate kinase, encoded by Pseudomonas_E_iridis_S35_bc30__testmultiplegenomes.RAST.CDS.383.
- 1,6-anhydrous-N-Acetylmuramyl-tetrapeptide + H2O => L-alanine-D-glutamate-meso-2,6-diaminoheptanedioate-D-alanine + 1,6-anhydrous-N-Acetylmuramate in the cytosol. anhydrous-N-Acetylmuramyl-tetrapeptide amidase, encoded by (Pseudomonas_E_iridis_S35_bc30__testmultiplegenomes.RAST.CDS.5456 or Pseudomonas_E_iridis_S35_bc30__testmultiplegenomes.RAST.CDS.4716) or (Pseudomonas_E_iridis_S35_bc30__testmultiplegenomes.RAST.CDS.4985 or Pseudomonas_E_iridis_S35_bc30__testmultiplegenomes.RAST.CDS.5456).
- L-alanine-D-glutamate-meso-2,6-diaminoheptanedioate-D-alanine + ATP + UDP-N-acetylmuramate => ADP + H+ + phosphate + UDP-N-acetylmuramoyl-L-alanyl-D-gamma-glutamyl-meso-2,6-diaminopimelate-D-alanine in the cytosol. UDP-N-acetylmuramate:L-alanyl-gamma-D-glutamyl-meso-diaminopimelate-D-alanine ligase, encoded by Pseudomonas_E_iridis_S35_bc30__testmultiplegenomes.RAST.CDS.500.
- H2O + UDP-N-acetylmuramoyl-L-alanyl-D-gamma-glutamyl-meso-2,6-diaminopimelate-D-alanine => D-alanine + UDP-N-acetylmuramoyl-L-alanyl-D-gamma-glutamyl-meso-2,6-diaminopimelate in the cytosol. UDP-N-acetylmuramoyl-L-alanyl-D-gamma-glutamyl-meso-2,6-diaminopimelate-D-alanine L,D-carboxypeptidase, encoded by Pseudomonas_E_iridis_S35_bc30__testmultiplegenomes.RAST.CDS.526.
- H2O + two disacharide linked murein units, pentapeptide crosslinked tetrapeptide (A2pm->D-ala) (middle of chain) <=> D-alanine + two disacharide linked murein units, tetrapeptide corsslinked tetrapeptide (A2pm->D-ala) (middle of chain) in the cytosol. murein D,D-carboxypeptidase (murein5px4p) (periplasm), encoded by Pseudomonas_E_iridis_S35_bc30__testmultiplegenomes.RAST.CDS.3670 or Pseudomonas_E_iridis_S35_bc30__testmultiplegenomes.RAST.CDS.2634 or Pseudomonas_E_iridis_S35_bc30__testmultiplegenomes.RAST.CDS.522.
- H2O + two linked disacharide pentapeptide and tetrapeptide murein units (uncrosslinked, middle of chain) <=> D-alanine + two linked disacharide tetrapeptide murein units (uncrosslinked, middle of chain) in the cytosol. murein D,D-carboxypeptidase (murein5p4p) (periplasm), encoded by Pseudomonas_E_iridis_S35_bc30__testmultiplegenomes.RAST.CDS.2634 or Pseudomonas_E_iridis_S35_bc30__testmultiplegenomes.RAST.CDS.3670 or Pseudomonas_E_iridis_S35_bc30__testmultiplegenomes.RAST.CDS.522.
- D-Alanyl-D-alanine + ATP + UDP-N-acetylmuramoyl-L-alanyl-D-gamma-glutamyl-meso-2,6-diaminopimelate => ADP + H+ + phosphate + UDP-N-acetylmuramoyl-L-alanyl-D-glutamyl-meso-2,6-diaminopimeloyl-D-alanyl-D-alanine in the cytosol. UDP-N-acetylmuramoyl-L-alanyl-D-glutamyl-meso-2,6-diaminopimeloyl-D-alanyl-D-alanine synthetase (EC 6.3.2.10), encoded by Pseudomonas_E_iridis_S35_bc30__testmultiplegenomes.RAST.CDS.811.
- Undecaprenyl phosphate + UDP-N-acetylmuramoyl-L-alanyl-D-glutamyl-meso-2,6-diaminopimeloyl-D-alanyl-D-alanine => Undecaprenyl-diphospho-N-acetylmuramoyl-L-alanyl-D-glutamyl-meso-2,6-diaminopimeloyl-D-alanyl-D-alanine + UMP in the cytosol. phospho-N-acetylmuramoyl-pentapeptide-transferase (meso-2,6-diaminopimelate) (EC 2.7.8.13), encoded by Pseudomonas_E_iridis_S35_bc30__testmultiplegenomes.RAST.CDS.812.
- UDP-N-acetyl-alpha-D-glucosamine(2-) + Undecaprenyl-diphospho-N-acetylmuramoyl-L-alanyl-D-glutamyl-meso-2,6-diaminopimeloyl-D-alanyl-D-alanine => H+ + Undecaprenyl-diphospho-N-acetylmuramoyl-(N-acetylglucosamine)-L-ala-D-glu-meso-2,6-diaminopimeloyl-D-ala-D-ala + UDP in the cytosol. UDP-N-acetylglucosamine-N-acetylmuramyl-(pentapeptide)pyrophosphoryl-undecaprenol N-acetylglucosamine transferase (EC 2.4.1.227), encoded by Pseudomonas_E_iridis_S35_bc30__testmultiplegenomes.RAST.CDS.815.
- ATP + Ammonium + Undecaprenyl-diphospho-N-acetylmuramoyl-(N-acetylglucosamine)-L-ala-D-glu-meso-2,6-diaminopimeloyl-D-ala-D-ala => ADP + H+ + phosphate + Undecaprenyl-diphospho-N-acetylmuramoyl-(N-acetylglucosamine)-L-alanyl-D-glutaminyl-meso-2,6-diaminopimeloyl-D-alanyl-D-alanine in the cytosol. glutamine synthetase (uaagmda) (EC 6.3.1.2), encoded by Pseudomonas_E_iridis_S35_bc30__testmultiplegenomes.RAST.CDS.5181.
- Peptidoglycan polymer (n-1 subunits) + H+ + Undecaprenyl-diphospho-N-acetylmuramoyl-(N-acetylglucosamine)-L-ala-D-glu-meso-2,6-diaminopimeloyl-D-ala-D-ala => Peptidoglycan polymer (n subunits) + CO2 + Undecaprenyl diphosphate in the cytosol. Peptidoglycan subunit synthesis, encoded by Pseudomonas_E_iridis_S35_bc30__testmultiplegenomes.RAST.CDS.697 or Pseudomonas_E_iridis_S35_bc30__testmultiplegenomes.RAST.CDS.5118.
- H2O + Undecaprenyl diphosphate => H+ + phosphate + Undecaprenyl phosphate in the cytosol. undecaprenyl-diphosphatase, encoded by Pseudomonas_E_iridis_S35_bc30__testmultiplegenomes.RAST.CDS.2742 or Pseudomonas_E_iridis_S35_bc30__testmultiplegenomes.RAST.CDS.1713.
- UDP-N-acetyl-alpha-D-glucosamine(2-) + Undecaprenyl phosphate => UMP + Undecaprenyl diphospho N-acetyl-glucosamine in the cytosol. UDP-N-acetylglucosamine:undecaprenylphosphate N-acetylglucosamine -1-phosphate transferase, encoded by Pseudomonas_E_iridis_S35_bc30__testmultiplegenomes.RAST.CDS.1484.
- UDP-N-acetylmuramoyl-L-alanyl-gamma-D-glutamyl-L-lysyl-D-alanyl-D-alanine + Undecaprenyl phosphate => Undecaprenyl-diphospho-N-acetylmuramoyl-L-alanyl-gamma-D-glutamyl-L-lysyl-D-alanyl-D-alanine + UMP in the cytosol. phospho-N-acetylmuramoyl-pentapeptide-transferase (gamma-glutamate) (EC 2.7.8.13), encoded by Pseudomonas_E_iridis_S35_bc30__testmultiplegenomes.RAST.CDS.812.
- Undecaprenyl-diphospho-N-acetylmuramoyl-L-alanyl-gamma-D-glutamyl-L-lysyl-D-alanyl-D-alanine + UDP-N-acetyl-alpha-D-glucosamine(2-) => H+ + Undecaprenyl-diphospho-N-acetylmuramoyl-(N-acetylglucosamine)-L-alanyl-gamma-D-glutamyl-L-lysyl-D-alanyl-D-alanine + UDP in the cytosol. UDP-N-acetylglucosamine-N-acetylmuramyl-(pentapeptide)pyrophosphoryl-undecaprenol N-acetylglucosamine transferase (EC 2.4.1.227), encoded by Pseudomonas_E_iridis_S35_bc30__testmultiplegenomes.RAST.CDS.815.
- ATP + Ammonium + Undecaprenyl-diphospho-N-acetylmuramoyl-(N-acetylglucosamine)-L-alanyl-gamma-D-glutamyl-L-lysyl-D-alanyl-D-alanine => ADP + H+ + phosphate + Undecaprenyl-diphospho-N-acetylmuramoyl-(N-acetylglucosamine)-L-alanyl-D-isoglutaminyl-L-lysyl-D-alanyl-D-alanine in the cytosol. glutamine synthetase (uaaGgla) (EC 6.3.1.2, 6.3.5.-), encoded by Pseudomonas_E_iridis_S35_bc30__testmultiplegenomes.RAST.CDS.5181.
- Ethanolamine => Acetaldehyde + Ammonium in the cytosol. Ethanolamine ammonia-lyase (EC 4.3.1.7), encoded by Pseudomonas_E_iridis_S35_bc30__testmultiplegenomes.RAST.CDS.495 or Pseudomonas_E_iridis_S35_bc30__testmultiplegenomes.RAST.CDS.496.
- Acetyl-CoA + D-Glucosamine 1-phosphate => N-Acetyl-D-glucosamine 1-phosphate + CoA + H+ in the cytosol. glucosamine-1-phosphate N-acetyltransferase (EC 2.3.1.157, 2.3.1.4), encoded by Pseudomonas_E_iridis_S35_bc30__testmultiplegenomes.RAST.CDS.5530 and Pseudomonas_E_iridis_S35_bc30__testmultiplegenomes.RAST.CDS.5530.
- ATP + Ammonium + Undecaprenyl-diphospho-N-acetylmuramoyl-(N-acetylglucosamine)-L-alanyl-D-glutamyl-L-lysyl-D-alanyl-D-alanine => ADP + H+ + phosphate + Undecaprenyl-diphospho-N-acetylmuramoyl-(N-acetylglucosamine)-L-alanyl-D-glutaminyl-L-lysyl-D-alanyl-D-alanine in the cytosol. glutamine synthetase (uaaAgld) (EC 6.3.1.2), encoded by Pseudomonas_E_iridis_S35_bc30__testmultiplegenomes.RAST.CDS.5181.
- Glycerol 3-phosphate + fa6coa,Iso-C16:0 CoA Isohexadecanoyl-CoA <=> 1-hexadecanoyl-sn-glycerol 3-phosphate + CoA in the cytosol. Hexadecanoyl(palmitoyl)-glycerol-3-phosphate O-acyltransferase, encoded by Pseudomonas_E_iridis_S35_bc30__testmultiplegenomes.RAST.CDS.4405.
- H2O + three disacharide linked murein units (tetrapeptide crosslinked tetrapeptide (A2pm->D-ala) & tetrapeptide corsslinked tetrapepti... <Preview truncated at 128 characters> <=> three disacharide linked murein units (tetrapeptide crosslinked tetrapeptide (A2pm->D-ala), one uncrosslinked tetrapaptide) (mid... <Preview truncated at 128 characters> in the cytosol. murein D,D-endopeptidase (murein4px4px4p) (periplasm), encoded by Pseudomonas_E_iridis_S35_bc30__testmultiplegenomes.RAST.CDS.522 or Pseudomonas_E_iridis_S35_bc30__testmultiplegenomes.RAST.CDS.2634 or Pseudomonas_E_iridis_S35_bc30__testmultiplegenomes.RAST.CDS.3670.
- D-Glucosamine 1-phosphate <=> D-Glucosamine 6-phosphate in the cytosol. phosphoglucosamine mutase (EC 5.4.2.10), encoded by Pseudomonas_E_iridis_S35_bc30__testmultiplegenomes.RAST.CDS.4730.
- Glycerol 3-phosphate + Stearoyl-CoA (n-C18:0CoA) => 1-octadecanoyl-sn-glycerol 3-phosphate + CoA in the cytosol. Stearoyl-glycerol-3-phosphate O-acyltransferase, encoded by Pseudomonas_E_iridis_S35_bc30__testmultiplegenomes.RAST.CDS.4405.
- Glycerol 3-phosphate + Tetradecanoyl-CoA (n-C14:0CoA) <=> 1-tetradecanoyl-sn-glycerol 3-phosphate + CoA in the cytosol. Tetradecanoyl-CoA(myristoyl)-glycerol-3-phosphate O-acyltransferase, encoded by Pseudomonas_E_iridis_S35_bc30__testmultiplegenomes.RAST.CDS.4405.
- dTDP-4-dehydro-6-deoxy-alpha-D-glucose(2-) => dTDP-4-dehydro-6-deoxy-L-mannose(2-) in the cytosol. DTDP-4-Dehydrorhamnose 3, 5-Epimerase (EC 5.1.3.13), encoded by Pseudomonas_E_iridis_S35_bc30__testmultiplegenomes.RAST.CDS.5242 or Pseudomonas_E_iridis_S35_bc30__testmultiplegenomes.RAST.CDS.3985 or Pseudomonas_E_iridis_S35_bc30__testmultiplegenomes.RAST.CDS.1493.
- GDP-L-rhamnose + NADP+ <=> GDP-4-oxo-L-rhamnose + H+ + NADPH in the cytosol. dTDP-6-deoxy-L-mannose:NADP+ 4-oxidoreductase, encoded by Pseudomonas_E_iridis_S35_bc30__testmultiplegenomes.RAST.CDS.453 or Pseudomonas_E_iridis_S35_bc30__testmultiplegenomes.RAST.CDS.1480.
- Myristoyllipoteichoic acid (n=24), linked, unsubstituted + 24 UDP-N-acetyl-alpha-D-glucosamine(2-) <=> 24 H+ + Myristoyllipoteichoic acid (n=24), linked, N-acetyl-D-glucosamine + 24 UDP in the cytosol. myristoyl-lipoteichoic acid synthesis (n=24), linked, N-acetylglucosamine substituted, encoded by Pseudomonas_E_iridis_S35_bc30__testmultiplegenomes.RAST.CDS.1484.
- Palmitoyllipoteichoic acid (n=24), linked, unsubstituted + 24 UDP-N-acetyl-alpha-D-glucosamine(2-) <=> 24 H+ + Palmitoyllipoteichoic acid (n=24), linked, N-acetyl-D-glucosamine + 24 UDP in the cytosol. palmitoyl-lipoteichoic acid synthesis (n=24), linked, N-acetylglucosamine substituted, encoded by Pseudomonas_E_iridis_S35_bc30__testmultiplegenomes.RAST.CDS.1484.
- Stearoyllipoteichoic acid (n=24), linked, unsubstituted + 24 UDP-N-acetyl-alpha-D-glucosamine(2-) <=> 24 H+ + Stearoyllipoteichoic acid (n=24), linked, N-acetyl-D-glucosamine + 24 UDP in the cytosol. stearoyl-lipoteichoic acid synthesis (n=24), linked, N-acetylglucosamine substituted, encoded by Pseudomonas_E_iridis_S35_bc30__testmultiplegenomes.RAST.CDS.1484.
- Anteisopentadecanoyllipoteichoic acid (n=24), linked, unsubstituted + 24 UDP-N-acetyl-alpha-D-glucosamine(2-) <=> Anteisopentadecanoyllipoteichoic acid (n=24), linked, N-acetyl-D-glucosamine + 24 H+ + 24 UDP in the cytosol. anteisopentadecanoyl-lipoteichoic acid synthesis (n=24), linked, N-acetylglucosamine substituted, encoded by Pseudomonas_E_iridis_S35_bc30__testmultiplegenomes.RAST.CDS.1484.
- Isotetradecanoyllipoteichoic acid (n=24), linked, unsubstituted + 24 UDP-N-acetyl-alpha-D-glucosamine(2-) <=> 24 H+ + Isotetradecanoyllipoteichoic acid (n=24), linked, N-acetyl-D-glucosamine + 24 UDP in the cytosol. isotetradecanoyl-lipoteichoic acid synthesis (n=24), linked, N-acetylglucosamine substituted, encoded by Pseudomonas_E_iridis_S35_bc30__testmultiplegenomes.RAST.CDS.1484.
- Isopentadecanoyllipoteichoic acid (n=24), linked, unsubstituted + 24 UDP-N-acetyl-alpha-D-glucosamine(2-) <=> 24 H+ + Isopentadecanoyllipoteichoic acid (n=24), linked, N-acetyl-D-glucosamine + 24 UDP in the cytosol. isopentadecanoyl-lipoteichoic acid synthesis (n=24), linked, N-acetylglucosamine substituted, encoded by Pseudomonas_E_iridis_S35_bc30__testmultiplegenomes.RAST.CDS.1484.
- Isohexadecanoyllipoteichoic acid (n=24), linked, unsubstituted + 24 UDP-N-acetyl-alpha-D-glucosamine(2-) <=> 24 H+ + Isohexadecanoyllipoteichoic acid (n=24), linked, N-acetyl-D-glucosamine + 24 UDP in the cytosol. isohexadecanoyl-lipoteichoic acid synthesis (n=24), linked, N-acetylglucosamine substituted, encoded by Pseudomonas_E_iridis_S35_bc30__testmultiplegenomes.RAST.CDS.1484.
- D-Alanyl-D-alanine + ATP + UDP-N-acetylmuramoyl-L-alanyl-gamma-D-glutamyl-L-lysine <=> ADP + H+ + phosphate + UDP-N-acetylmuramoyl-L-alanyl-gamma-D-glutamyl-L-lysyl-D-alanyl-D-alanine in the cytosol. UDP-N-acetylmuramoyl-L-alanyl-D-glutamyl-L-lysine:alanyl-D-alanine, encoded by Pseudomonas_E_iridis_S35_bc30__testmultiplegenomes.RAST.CDS.811.
- H+ + NADPH + UDP-N-acetyl-3-O-(1-carboxyvinyl)-D-glucosamine => NADP+ + UDP-N-acetylmuramate in the cytosol. UDP-N-acetylenolpyruvoylglucosamine reductase (EC 1.3.1.98), encoded by Pseudomonas_E_iridis_S35_bc30__testmultiplegenomes.RAST.CDS.1369.
- L-alanine + ATP + UDP-N-acetylmuramate => ADP + H+ + phosphate + UDP-N-acetylmuramoyl-L-alanine in the cytosol. UDP-N-acetylmuramoyl-L-alanine synthetase (EC 6.3.2.8), encoded by Pseudomonas_E_iridis_S35_bc30__testmultiplegenomes.RAST.CDS.816.
- ATP + D-Glutamate + UDP-N-acetylmuramoyl-L-alanine => ADP + H+ + phosphate + UDP-N-acetylmuramoyl-L-alanyl-D-glutamate in the cytosol. UDP-N-acetylmuramoyl-L-alanyl-D-glutamate synthetase (EC 6.3.2.9), encoded by Pseudomonas_E_iridis_S35_bc30__testmultiplegenomes.RAST.CDS.813.
- meso-2,6-Diaminoheptanedioate + ATP + UDP-N-acetylmuramoyl-L-alanyl-D-glutamate => ADP + H+ + phosphate + UDP-N-acetylmuramoyl-L-alanyl-D-gamma-glutamyl-meso-2,6-diaminopimelate in the cytosol. UDP-N-acetylmuramoyl-L-alanyl-D-glutamyl-meso-2,6-diaminopimelate synthetase (EC 6.3.2.13), encoded by Pseudomonas_E_iridis_S35_bc30__testmultiplegenomes.RAST.CDS.810.

Genes: Pseudomonas_E_iridis_S35_bc30__testmultiplegenomes.RAST.CDS.1484, Pseudomonas_E_iridis_S35_bc30__testmultiplegenomes.RAST.CDS.4716, Pseudomonas_E_iridis_S35_bc30__testmultiplegenomes.RAST.CDS.5456, Pseudomonas_E_iridis_S35_bc30__testmultiplegenomes.RAST.CDS.4985, Pseudomonas_E_iridis_S35_bc30__testmultiplegenomes.RAST.CDS.534, Pseudomonas_E_iridis_S35_bc30__testmultiplegenomes.RAST.CDS.383, Pseudomonas_E_iridis_S35_bc30__testmultiplegenomes.RAST.CDS.495, Pseudomonas_E_iridis_S35_bc30__testmultiplegenomes.RAST.CDS.496, Pseudomonas_E_iridis_S35_bc30__testmultiplegenomes.RAST.CDS.5530, Pseudomonas_E_iridis_S35_bc30__testmultiplegenomes.RAST.CDS.5181, Pseudomonas_E_iridis_S35_bc30__testmultiplegenomes.RAST.CDS.4405, Pseudomonas_E_iridis_S35_bc30__testmultiplegenomes.RAST.CDS.3670, Pseudomonas_E_iridis_S35_bc30__testmultiplegenomes.RAST.CDS.2634, Pseudomonas_E_iridis_S35_bc30__testmultiplegenomes.RAST.CDS.522, Pseudomonas_E_iridis_S35_bc30__testmultiplegenomes.RAST.CDS.812, Pseudomonas_E_iridis_S35_bc30__testmultiplegenomes.RAST.CDS.697, Pseudomonas_E_iridis_S35_bc30__testmultiplegenomes.RAST.CDS.5118, Pseudomonas_E_iridis_S35_bc30__testmultiplegenomes.RAST.CDS.4730, Pseudomonas_E_iridis_S35_bc30__testmultiplegenomes.RAST.CDS.5242, Pseudomonas_E_iridis_S35_bc30__testmultiplegenomes.RAST.CDS.3985, Pseudomonas_E_iridis_S35_bc30__testmultiplegenomes.RAST.CDS.1493, Pseudomonas_E_iridis_S35_bc30__testmultiplegenomes.RAST.CDS.453, Pseudomonas_E_iridis_S35_bc30__testmultiplegenomes.RAST.CDS.1480, Pseudomonas_E_iridis_S35_bc30__testmultiplegenomes.RAST.CDS.810, Pseudomonas_E_iridis_S35_bc30__testmultiplegenomes.RAST.CDS.811, Pseudomonas_E_iridis_S35_bc30__testmultiplegenomes.RAST.CDS.815, Pseudomonas_E_iridis_S35_bc30__testmultiplegenomes.RAST.CDS.813, Pseudomonas_E_iridis_S35_bc30__testmultiplegenomes.RAST.CDS.816, Pseudomonas_E_iridis_S35_bc30__testmultiplegenomes.RAST.CDS.1369, Pseudomonas_E_iridis_S35_bc30__testmultiplegenomes.RAST.CDS.2742, Pseudomonas_E_iridis_S35_bc30__testmultiplegenomes.RAST.CDS.1713, Pseudomonas_E_iridis_S35_bc30__testmultiplegenomes.RAST.CDS.526, Pseudomonas_E_iridis_S35_bc30__testmultiplegenomes.RAST.CDS.500

Subsystem: Cell wall biosynthesis